stearate biosynthesis II (bacteria and plants) in an organism or community that the file does not name
Subsystem of filtered-Reactions.tbl (DriesClose/Validation-PaRMMoSaHN), a genome-scale metabolic model of an organism or community that the file does not name. It holds 65 reactions and 8 genes.

- ATP + CoA + Butyrate => PPi + H+ + AMP + Butyryl-CoA in the cytosol. Butanoate:CoA ligase (AMP-forming) (EC 6.2.1.3), no gene assigned.
- ATP + CoA + Palmitate => PPi + H+ + AMP + Palmitoyl-CoA in the cytosol. Palmitate:CoA ligase (AMP-forming) (EC 6.2.1.3), no gene assigned.
- ATP + CoA + fa1 => PPi + AMP + fa1coa in the cytosol. FACOAL140(ISO) (EC 6.2.1.3), no gene assigned.
- ATP + CoA + fa4 => PPi + AMP + fa4coa in the cytosol. FACOAL150(anteiso) (EC 6.2.1.3), no gene assigned.
- ATP + CoA + fa3 => PPi + AMP + fa3coa in the cytosol. FACOAL150(ISO) (EC 6.2.1.3), no gene assigned.
- ATP + CoA + fa6 => PPi + AMP + fa6coa in the cytosol. FACOAL160(ISO) (EC 6.2.1.3), no gene assigned.
- ATP + CoA + fa12 => PPi + AMP + fa12coa in the cytosol. FACOAL170(anteiso) (EC 6.2.1.3), no gene assigned.
- ATP + CoA + fa11 => PPi + AMP + fa11coa in the cytosol. FACOAL170(ISO) (EC 6.2.1.3), no gene assigned.
- H+ + NADH + But-2-enoyl-[acyl-carrier protein] => NAD + Butyryl-ACP in the cytosol. Butyryl-[acyl-carrier protein]:malonyl-CoA C-acyltransferase(decarboxylating, oxoacyl- and enoyl-reducing) (EC 1.3.1.9), encoded by EGBHEG_18880 or EGBHEG_18885.
- H+ + Butyryl-ACP + Malonyl-acyl-carrierprotein- => CO2 + 3-Oxohexanoyl-[acp] + ACP in the cytosol. butyryl-[acyl-carrier protein]:malonyl-[acyl-carrier-protein] C-acyltransferase (decarboxylating) (EC 2.3.1.179, 2.3.1.41), encoded by EGBHEG_11405 or EGBHEG_18875 or EGBHEG_18885 or EGBHEG_18895 or EGBHEG_25505 or EGBHEG_25510 or EGBHEG_25580.
- H+ + NADH + (2E)-Tetradecenoyl-[acp] => NAD + Myristoyl-ACP in the cytosol. Tetradecanoyl-[acyl-carrier protein]:malonyl-CoA C-acyltransferase(decarboxylating, oxoacyl- and enoyl-reducing) (EC 1.3.1.9), encoded by EGBHEG_18880 or EGBHEG_18885.
- H+ + Myristoyl-ACP + Malonyl-acyl-carrierprotein- => CO2 + 3-oxohexadecanoyl-acp + ACP in the cytosol. Tetradecanoyl-[acyl-carrier protein]:malonyl-[acyl-carrier-protein] C-acyltransferase (decarboxylating) (EC 2.3.1.179, 2.3.1.41), encoded by EGBHEG_11405 or EGBHEG_18875 or EGBHEG_18885 or EGBHEG_18895 or EGBHEG_25505 or EGBHEG_25510 or EGBHEG_25580.
- H+ + NADH + (2E)-Dodecenoyl-[acp] => NAD + Dodecanoyl-ACP in the cytosol. Dodecanoyl-[acyl-carrier protein]:malonyl-CoA C-acyltransferase(decarboxylating, oxoacyl- and enoyl-reducing) (EC 1.3.1.9), encoded by EGBHEG_18880 or EGBHEG_18885.
- H+ + Dodecanoyl-ACP + Malonyl-acyl-carrierprotein- => CO2 + 3-oxotetradecanoyl-acp + ACP in the cytosol. dodecanoyl-[acyl-carrier-protein]:malonyl-[acyl-carrier-protein] C-acyltransferase (decarboxylating) (EC 2.3.1.179, 2.3.1.41), encoded by EGBHEG_11405 or EGBHEG_18875 or EGBHEG_18885 or EGBHEG_18895 or EGBHEG_25505 or EGBHEG_25510 or EGBHEG_25580.
- H+ + NADH + (2E)-Octenoyl-[acp] => NAD + Octanoyl-ACP in the cytosol. Octanoyl-[acyl-carrier protein]:malonyl-CoA C-acyltransferase(decarboxylating, oxoacyl- and enoyl-reducing) (EC 1.3.1.9), encoded by EGBHEG_18880 or EGBHEG_18885.
- H+ + Octanoyl-ACP + Malonyl-acyl-carrierprotein- => CO2 + 3-oxodecanoyl-acp + ACP in the cytosol. Octanoyl-[acyl-carrier protein]:malonyl-[acyl-carrier-protein] C-acyltransferase (decarboxylating) (EC 2.3.1.179, 2.3.1.41), encoded by EGBHEG_11405 or EGBHEG_18875 or EGBHEG_18885 or EGBHEG_18895 or EGBHEG_25505 or EGBHEG_25510 or EGBHEG_25580.
- H+ + NADH + (2E)-Hexenoyl-[acp] => NAD + Hexanoyl-ACP in the cytosol. Hexanoyl-[acyl-carrier protein]:malonyl-CoA C-acyltransferase(decarboxylating, oxoacyl- and enoyl-reducing) (EC 1.3.1.9), encoded by EGBHEG_18880 or EGBHEG_18885.
- H+ + Hexanoyl-ACP + Malonyl-acyl-carrierprotein- => CO2 + 3-oxooctanoyl-acp + ACP in the cytosol. hexanoyl-[acyl-carrier protein]:malonyl-[acyl-carrier-protein] C-acyltransferase (decarboxylating) (EC 2.3.1.179, 2.3.1.41), encoded by EGBHEG_11405 or EGBHEG_18875 or EGBHEG_18885 or EGBHEG_18895 or EGBHEG_25505 or EGBHEG_25510 or EGBHEG_25580.
- H+ + NADH + (2E)-Decenoyl-[acp] => NAD + Decanoyl-ACP in the cytosol. Decanoyl-[acyl-carrier protein]:malonyl-CoA C-acyltransferase(decarboxylating, oxoacyl- and enoyl-reducing) (EC 1.3.1.9), encoded by EGBHEG_18880 or EGBHEG_18885.
- H+ + Decanoyl-ACP + Malonyl-acyl-carrierprotein- => CO2 + 3-oxododecanoyl-acp + ACP in the cytosol. Decanoyl-[acyl-carrier protein]:malonyl-[acyl-carrier-protein] C-acyltransferase (decarboxylating) (EC 2.3.1.179, 2.3.1.41), encoded by EGBHEG_11405 or EGBHEG_18875 or EGBHEG_18885 or EGBHEG_18895 or EGBHEG_25505 or EGBHEG_25510 or EGBHEG_25580.
- H+ + NADH + (2E)-Hexadecenoyl-[acp] => NAD + hexadecanoyl-acp in the cytosol. Hexadecanoyl-[acyl-carrier protein]:malonyl-CoA C-acyltransferase(decarboxylating, oxoacyl- and enoyl-reducing) (EC 1.3.1.9), encoded by EGBHEG_18880 or EGBHEG_18885.
- ATP + CoA + Myristic acid => PPi + H+ + AMP + Myristoyl-CoA in the cytosol. acyl-coenzyme A ligase (EC 6.2.1.3), no gene assigned.
- H+ + NADH + trans-2,3-Dehydroacyl-[acyl-carrier protein] => NAD + Acyl-[acyl-carrier protein] in the cytosol. acyl-[acyl-carrier-protein]:NAD+ oxidoreductase (EC 1.3.1.9), encoded by EGBHEG_18880.
- H+ + NADH + (2E)-Octadecenoyl-[acp] => NAD + Stearoyl-[acyl-carrier protein] in the cytosol. rxn07579 (EC 1.3.1.9), encoded by EGBHEG_18880.
- H+ + Malonyl-acyl-carrierprotein- + cis-dec-3-enoyl-[acyl-carrier protein] => CO2 + ACP + 3-oxo-cis-dodec-5-enoyl-[acyl-carrier protein] in the cytosol. 3-oxoacyl-[acyl-carrier-protein] synthase (n-C12:1) (EC 2.3.1.179, 2.3.1.41), encoded by EGBHEG_11405 or EGBHEG_18895 or EGBHEG_25505 or EGBHEG_25510.
- H+ + NADH + trans-3-cis-5-dodecenoyl-[acyl-carrier protein] <=> NAD + cis-dodec-5-enoyl-[acyl-carrier protein] in the cytosol. enoyl-[acyl-carrier-protein] reductase (NADH) (n-C12:1) (EC 1.3.1.9), encoded by EGBHEG_18880.
- H+ + Malonyl-acyl-carrierprotein- + cis-dodec-5-enoyl-[acyl-carrier protein] => CO2 + ACP + 3-oxo-cis-myristol-7-eoyl-[acyl-carrier protein] in the cytosol. 3-oxoacyl-[acyl-carrier-protein] synthase (n-C14:1) (EC 2.3.1.179, 2.3.1.41), encoded by EGBHEG_11405 or EGBHEG_18895 or EGBHEG_25505 or EGBHEG_25510.
- H+ + NADH + trans-3-cis-7-myristoleoyl-[acyl-carrier protein] <=> NAD + Tetradecenoyl-ACP in the cytosol. enoyl-[acyl-carrier-protein] reductase (NADH) (n-C14:1) (EC 1.3.1.9), encoded by EGBHEG_18880.
- H+ + Malonyl-acyl-carrierprotein- + Tetradecenoyl-ACP => CO2 + ACP + 3-oxo-cis-palm-9-eoyl-[acyl-carrier protein] in the cytosol. 3-oxoacyl-[acyl-carrier-protein] synthase (n-C16:1) (EC 2.3.1.179, 2.3.1.41), encoded by EGBHEG_11405 or EGBHEG_18895 or EGBHEG_25505 or EGBHEG_25510.
- H+ + NADH + (2E)-Hexadecenoyl-[acp] => NAD + Palmitoyl-ACP in the cytosol. trans hexadecenoyl-[acp] reductase (EC 1.3.1.9), encoded by EGBHEG_18880.
- H+ + Malonyl-acyl-carrierprotein- + Palmitoyl-ACP => CO2 + ACP + 3-Oxooctadecanoyl-[acyl-carrier protein] in the cytosol. 3-oxoacyl-[acyl-carrier-protein] synthase (n-C18:0) (EC 2.3.1.179, 2.3.1.41), encoded by EGBHEG_11405 or EGBHEG_18895 or EGBHEG_25505 or EGBHEG_25510.
- H+ + NADH + trans-3-cis-9-palmitoleoyl-[acyl-carrier protein] <=> NAD + Hexadecenoyl-ACP in the cytosol. enoyl-[acyl-carrier-protein] reductase (NADH) (n-C16:1) (EC 1.3.1.9), encoded by EGBHEG_18880.
- H+ + Malonyl-acyl-carrierprotein- + Hexadecenoyl-ACP => CO2 + ACP + 3-oxo-cis-vacc-11-enoyl-[acyl-carrier protein] in the cytosol. 3-oxoacyl-[acyl-carrier-protein] synthase (n-C18:1) (EC 2.3.1.179, 2.3.1.41), encoded by EGBHEG_11405 or EGBHEG_18895 or EGBHEG_25505 or EGBHEG_25510.
- H+ + NADH + trans-3-cis-11-vacceoyl-[acyl-carrier protein] <=> NAD + Octadecenoyl-ACP in the cytosol. enoyl-[acyl-carrier-protein] reductase (NADH) (n-C18:1) (EC 1.3.1.9), encoded by EGBHEG_18880.
- ATP [cytosol] + CoA [cytosol] + H+ [extracellular space] + Decanoate [extracellular space] => PPi [cytosol] + 2 H+ [cytosol] + AMP [cytosol] + Decanoyl-CoA [cytosol]. fatty-acid-CoA ligase (decanoate transport via vectoral Co-A coupling) (EC 6.2.1.3), no gene assigned.
- ATP [cytosol] + CoA [cytosol] + H+ [extracellular space] + ddca [extracellular space] => PPi [cytosol] + 2 H+ [cytosol] + AMP [cytosol] + Lauroyl-CoA [cytosol]. fatty-acid-CoA ligase (dodecanoate transport via vectoral Co-A coupling) (EC 6.2.1.3), no gene assigned.
- ATP [cytosol] + CoA [cytosol] + H+ [extracellular space] + Myristic acid [extracellular space] => PPi [cytosol] + 2 H+ [cytosol] + AMP [cytosol] + Myristoyl-CoA [cytosol]. fatty-acid-CoA ligase (tetradecanoate transport via vectoral Co-A coupling) (EC 6.2.1.3), no gene assigned.
- ATP [cytosol] + CoA [cytosol] + H+ [extracellular space] + tetradecenoate [extracellular space] => PPi [cytosol] + H+ [cytosol] + AMP [cytosol] + Tetradecenoyl-CoA [cytosol]. fatty-acid-CoA ligase (tetradecenoate transport via vectoral Co-A coupling) (EC 6.2.1.3), no gene assigned.
- ATP [cytosol] + CoA [cytosol] + H+ [extracellular space] + Palmitate [extracellular space] => PPi [cytosol] + 2 H+ [cytosol] + AMP [cytosol] + Palmitoyl-CoA [cytosol]. fatty-acid-CoA ligase (hexadecanoate transport via vectoral Co-A coupling) (EC 6.2.1.3), no gene assigned.
- ATP [cytosol] + CoA [cytosol] + H+ [extracellular space] + hexadecenoate [extracellular space] => PPi [cytosol] + H+ [cytosol] + AMP [cytosol] + Hexadecenoyl-CoA [cytosol]. fatty-acid-CoA ligase (hexadecenoate transport via vectoral Co-A coupling) (EC 6.2.1.3), no gene assigned.
- ATP [cytosol] + CoA [cytosol] + H+ [extracellular space] + ocdca [extracellular space] => PPi [cytosol] + 2 H+ [cytosol] + AMP [cytosol] + strcoa [cytosol]. fatty-acid-CoA ligase (octadecanoate transport via vectoral Co-A coupling) (EC 6.2.1.3), no gene assigned.
- ATP [cytosol] + CoA [cytosol] + H+ [extracellular space] + octadecenoate [extracellular space] => PPi [cytosol] + H+ [cytosol] + AMP [cytosol] + Octadecenoyl-CoA [cytosol]. fatty-acid-CoA ligase (octadecenoate transport via vectoral Co-A coupling) (EC 6.2.1.3), no gene assigned.
- ATP [cytosol] + CoA [cytosol] + H+ [extracellular space] + Hexanoate [extracellular space] => PPi [cytosol] + 2 H+ [cytosol] + AMP [cytosol] + Hexanoyl-CoA [cytosol]. fatty-acid-CoA ligase (hexanoate transport via vectoral Co-A coupling) (EC 6.2.1.3), no gene assigned.
- ATP [cytosol] + CoA [cytosol] + H+ [extracellular space] + octanoate [extracellular space] => PPi [cytosol] + 2 H+ [cytosol] + AMP [cytosol] + Octanoyl-CoA [cytosol]. fatty-acid-CoA ligase (octanoate transport via vectoral Co-A coupling) (EC 6.2.1.3), no gene assigned.
- ATP + CoA + octanoate => PPi + H+ + AMP + Octanoyl-CoA in the cytosol. octanoyl-CoA ligase (EC 6.2.1.3), no gene assigned.
- ATP + CoA + octadecynoate => PPi + AMP + Octadecynoyl-CoA in the cytosol. fatty-acid--CoA ligase (octadecynoate) (EC 6.2.1.3), no gene assigned.
- ATP + CoA + ocdca => PPi + H+ + AMP + strcoa in the cytosol. acyl-coenzyme A ligase (EC 6.2.1.3), no gene assigned.
- ATP + CoA + ddca => PPi + H+ + AMP + Lauroyl-CoA in the cytosol. acyl-coenzyme A ligase (EC 6.2.1.3), no gene assigned.
- ATP + CoA + Decanoate => PPi + H+ + AMP + Decanoyl-CoA in the cytosol. fatty-acid--CoA ligase (decanoate), peroxisomal (EC 6.2.1.3), no gene assigned.
- ATP + CoA + Fatty acid (Iso-C16:1) <=> PPi + H+ + AMP + Iso-C16:1 CoA in the cytosol. fatty-acid--CoA ligase (Iso-C16:1) (EC 6.2.1.3), no gene assigned.
- ATP + CoA + Fatty acid (Anteiso-C17:1) <=> PPi + H+ + AMP + Anteiso-C17:1 CoA in the cytosol. fatty-acid--CoA ligase (anteiso-C17:1) (EC 6.2.1.3), no gene assigned.
- ATP + CoA + Fatty acid (Iso-C17:1) <=> PPi + H+ + AMP + Iso-C17:1 CoA in the cytosol. fatty-acid--CoA ligase (Iso-C17:1) (EC 6.2.1.3), no gene assigned.
- ATP + CoA + fa1 => PPi + AMP + Iso-C14:0 CoA in the cytosol. fatty-acid--CoA ligase (Iso-C14:0) (EC 6.2.1.3), no gene assigned.
- ATP + CoA + fa4 => PPi + AMP + Anteiso-C15:0 CoA in the cytosol. fatty-acid--CoA ligase (anteiso-C15:0) (EC 6.2.1.3), no gene assigned.
- ATP + CoA + fa3 => PPi + AMP + Iso-C15:0 CoA in the cytosol. fatty-acid--CoA ligase (Iso-C15:0) (EC 6.2.1.3), no gene assigned.
- ATP + CoA + fa6 => PPi + AMP + Iso-C16:0 CoA in the cytosol. fatty-acid--CoA ligase (Iso-C16:0) (EC 6.2.1.3), no gene assigned.
- ATP + CoA + fa11 => PPi + AMP + Iso-C17:0 CoA in the cytosol. fatty-acid--CoA ligase (Iso-C17:0) (EC 6.2.1.3), no gene assigned.
- ATP + CoA + Oleate => PPi + H+ + AMP + cis-octadec-9-enoyl-coa in the cytosol. acyl coa transferase (c18:1(c9)) (EC 6.2.1.3), no gene assigned.
- 12 H+ + 8 NADPH + 4 Malonyl-acyl-carrierprotein- + Iso-C6:0 ACP => 4 H2O + 4 CO2 + 8 NADP + 4 ACP + Iso-C14:0 ACP in the cytosol. b-ketoacyl synthetase (Iso-C14:0) (EC 2.3.1.179, 2.3.1.41), encoded by EGBHEG_11405 or EGBHEG_18895 or EGBHEG_25505 or EGBHEG_25510.
- 12 H+ + 8 NADPH + 4 Malonyl-acyl-carrierprotein- + Iso-C7:0 ACP => 4 H2O + 4 CO2 + 8 NADP + 4 ACP + iso-C15:0 ACP in the cytosol. b-ketoacyl synthetase (Iso-C15:0) (EC 2.3.1.179, 2.3.1.41), encoded by EGBHEG_11405 or EGBHEG_18895 or EGBHEG_25505 or EGBHEG_25510.
- 15 H+ + 10 NADPH + 5 Malonyl-acyl-carrierprotein- + Fatty Acid (n-C5:0 ACP) => 5 H2O + 5 CO2 + 10 NADP + 5 ACP + pentadecanoyl-ACP (n-C15:0ACP) in the cytosol. b-ketoacyl synthetase (C15:0) (EC 2.3.1.179, 2.3.1.41), encoded by EGBHEG_11405 or EGBHEG_18895 or EGBHEG_25505 or EGBHEG_25510.
- 15 H+ + 10 NADPH + 5 Malonyl-acyl-carrierprotein- + Iso-C6:0 ACP => 5 H2O + 5 CO2 + 10 NADP + 5 ACP + Iso-C16:0 ACP in the cytosol. b-ketoacyl synthetase (Iso-C16:0) (EC 2.3.1.179, 2.3.1.41), encoded by EGBHEG_11405 or EGBHEG_18895 or EGBHEG_25505 or EGBHEG_25510.
- 18 H+ + 12 NADPH + 6 Malonyl-acyl-carrierprotein- + Fatty Acid (n-C5:0 ACP) => 6 H2O + 6 CO2 + 12 NADP + 6 ACP + heptadecanoyl-ACP (n-C17:0ACP) in the cytosol. b-ketoacyl synthetase (C17:0) (EC 2.3.1.179, 2.3.1.41), encoded by EGBHEG_11405 or EGBHEG_18895 or EGBHEG_25505 or EGBHEG_25510.
- H+ + Malonyl-acyl-carrierprotein- => CO2 + Acetyl-ACP in the cytosol. MALONYL-ACPDECARBOX-RXN (EC 2.3.1.179, 2.3.1.41), encoded by EGBHEG_11405 or EGBHEG_18895 or EGBHEG_25505 or EGBHEG_25510.
- H+ + Malonyl-acyl-carrierprotein- + Acetyl-ACP => CO2 + Acetoacetyl-ACP + ACP in the cytosol. Acyl-[acyl-carrier-protein]:malonyl-[acyl-carrier-protein] C-acyltransferase (decarboxylating) (EC 2.3.1.179, 2.3.1.41), encoded by EGBHEG_11405 or EGBHEG_18875 or EGBHEG_18885 or EGBHEG_18895 or EGBHEG_25505 or EGBHEG_25510 or EGBHEG_25580.